A KEGG organism pathway
Organism: Christensenella minuta (Prokaryotes > Bacteria > Clostridia > Christensenella)
The steps and any description are KEGG's general ones. This genome's genes are matched to them by orthology.

Reaction sequence 1
Step 1: D-Fructose 6-phosphate => D-Glucosamine 6-phosphate. L-Glutamine + D-Fructose 6-phosphate <=> L-Glutamate + D-Glucosamine 6-phosphate (R00768, EC 2.6.1.16). Catalysed by glutamine---fructose-6-phosphate transaminase (isomerizing): glmS (B1H56_10025).
Step 2: D-Glucosamine 6-phosphate => alpha-D-Glucosamine 1-phosphate. alpha-D-Glucosamine 1-phosphate <=> D-Glucosamine 6-phosphate (R02060, EC 5.4.2.10). Catalysed by phosphoglucosamine mutase: B1H56_10030.
Step 3: alpha-D-Glucosamine 1-phosphate => N-Acetyl-alpha-D-glucosamine 1-phosphate. Acetyl-CoA + alpha-D-Glucosamine 1-phosphate <=> CoA + N-Acetyl-alpha-D-glucosamine 1-phosphate (R05332, EC 2.3.1.157). Catalysed by bifunctional UDP-N-acetylglucosamine pyrophosphorylase / glucosamine-1-phosphate N-acetyltransferase: glmU (B1H56_06835).
Step 4: N-Acetyl-alpha-D-glucosamine 1-phosphate => UDP-N-acetyl-alpha-D-glucosamine. UTP + N-Acetyl-alpha-D-glucosamine 1-phosphate <=> Diphosphate + UDP-N-acetyl-alpha-D-glucosamine (R00416, EC 2.7.7.23). Catalysed by bifunctional UDP-N-acetylglucosamine pyrophosphorylase / glucosamine-1-phosphate N-acetyltransferase: glmU.
Step 5: UDP-N-acetyl-alpha-D-glucosamine => UDP-N-acetyl-3-(1-carboxyvinyl)-D-glucosamine. Phosphoenolpyruvate + UDP-N-acetyl-alpha-D-glucosamine <=> UDP-N-acetyl-3-(1-carboxyvinyl)-D-glucosamine + Orthophosphate (R00660, EC 2.5.1.7). Catalysed by UDP-N-acetylglucosamine 1-carboxyvinyltransferase: B1H56_05515.
Step 6: UDP-N-acetyl-3-(1-carboxyvinyl)-D-glucosamine => UDP-N-acetylmuramate. UDP-N-acetylmuramate + NAD+ <=> UDP-N-acetyl-3-(1-carboxyvinyl)-D-glucosamine + NADH + H+ (R03191, EC 1.3.1.98). Catalysed by UDP-N-acetylmuramate dehydrogenase: B1H56_07950. Alternatively: UDP-N-acetylmuramate + NADP+ <=> UDP-N-acetyl-3-(1-carboxyvinyl)-D-glucosamine + NADPH + H+ (R03192, EC 1.3.1.98). Catalysed by UDP-N-acetylmuramate dehydrogenase: B1H56_07950.

Reaction sequence 2
Step 1: D-Glucose 1-phosphate => dTDP-glucose. dTTP + D-Glucose 1-phosphate <=> Diphosphate + dTDP-glucose (R02328, EC 2.7.7.24). Catalysed by glucose-1-phosphate thymidylyltransferase: rfbA (B1H56_13530).
Step 2: dTDP-glucose => dTDP-4-oxo-6-deoxy-D-glucose. dTDP-glucose <=> dTDP-4-oxo-6-deoxy-D-glucose + H2O (R06513, EC 4.2.1.46). Catalysed by dTDP-glucose 4,6-dehydratase: rfbB (B1H56_13540).
Step 3: dTDP-4-oxo-6-deoxy-D-glucose <=> dTDP-4-dehydro-beta-L-rhamnose (R06514, EC 5.1.3.13). Catalysed by dTDP-4-dehydrorhamnose 3,5-epimerase: rfbC (B1H56_13535).
Step 4: dTDP-4-dehydro-beta-L-rhamnose => dTDP-L-rhamnose. dTDP-L-rhamnose + NADP+ <=> dTDP-4-dehydro-beta-L-rhamnose + NADPH + H+ (R02777, EC 1.1.1.133). Catalysed by dTDP-4-dehydrorhamnose reductase: rfbD (B1H56_13545).

Reaction sequence 3
Step 1: UDP-N-acetyl-alpha-D-glucosamine => UDP-N-acetyl-2-amino-2-deoxy-D-glucuronate. UDP-N-acetyl-alpha-D-glucosamine + 2 NAD+ + H2O <=> UDP-N-acetyl-2-amino-2-deoxy-D-glucuronate + 2 NADH + 2 H+ (R00421, EC 1.1.1.136). Catalysed by UDP-N-acetyl-D-glucosamine/UDP-N-acetyl-D-galactosamine dehydrogenase: B1H56_09885.
Step 2: UDP-N-acetyl-2-amino-2-deoxy-D-glucuronate <=> UDP-N-acetyl-D-galactosaminuronic acid (R08706, EC 5.1.3.45). Catalysed by UDP-N-acetylglucosamine/UDP-N-acetyl-alpha-D-glucosaminouronate 4-epimerase: B1H56_09880.
Step 3: From the substrate of step 1: UDP-N-acetyl-alpha-D-glucosamine <=> UDP-N-acetyl-D-galactosamine (R00418, EC 5.1.3.7). Catalysed by UDP-N-acetylglucosamine/UDP-N-acetyl-alpha-D-glucosaminouronate 4-epimerase: B1H56_09880.
Step 4: UDP-N-acetyl-D-galactosamine => UDP-N-acetyl-D-galactosaminuronic acid. UDP-N-acetyl-D-galactosamine + 2 NAD+ + H2O <=> UDP-N-acetyl-D-galactosaminuronic acid + 2 NADH + 2 H+ (R06894, EC 1.1.1.-). Catalysed by UDP-N-acetyl-D-glucosamine/UDP-N-acetyl-D-galactosamine dehydrogenase: B1H56_09885.

Reaction sequence 4
Step 1: alpha-D-Glucose => alpha-D-Glucose 6-phosphate. ATP + alpha-D-Glucose <=> ADP + alpha-D-Glucose 6-phosphate (R01786, EC 2.7.1.1). Catalysed by hexokinase: B1H56_02580.
Step 2: alpha-D-Glucose 6-phosphate => D-Glucose 1-phosphate. D-Glucose 1-phosphate <=> alpha-D-Glucose 6-phosphate (R00959, EC 5.4.2.2). Catalysed by phosphoglucomutase: B1H56_02750.
Step 3: D-Glucose 1-phosphate => UDP-glucose. UTP + D-Glucose 1-phosphate <=> Diphosphate + UDP-glucose (R00289, EC 2.7.7.9). Catalysed by UTP--glucose-1-phosphate uridylyltransferase: galU (B1H56_04750).

Reaction sequence 5
Step 1: alpha-D-Galactose => alpha-D-Galactose 1-phosphate. ATP + alpha-D-Galactose <=> ADP + alpha-D-Galactose 1-phosphate (R01092, EC 2.7.1.6). Catalysed by galactokinase: B1H56_10960.
Step 2: alpha-D-Galactose 1-phosphate => UDP-alpha-D-galactose. UDP-glucose + alpha-D-Galactose 1-phosphate <=> D-Glucose 1-phosphate + UDP-alpha-D-galactose (R00955, EC 2.7.7.12). Catalysed by UDPglucose--hexose-1-phosphate uridylyltransferase: B1H56_10955.

Reaction sequence 6 (genes listed for only part of it)
Step 1: D-Glucose 1-phosphate => CDP-glucose. CTP + D-Glucose 1-phosphate <=> Diphosphate + CDP-glucose (R00956, EC 2.7.7.33). Catalysed by glucose-1-phosphate cytidylyltransferase: rfbF (B1H56_00985).
Step 2: CDP-glucose => CDP-4-dehydro-6-deoxy-D-glucose. CDP-glucose <=> CDP-4-dehydro-6-deoxy-D-glucose + H2O (R02426, EC 4.2.1.45). Catalysed by CDP-glucose 4,6-dehydratase: rfbG (B1H56_00990).
Step 3: CDP-4-dehydro-6-deoxy-D-glucose => CDP-4-dehydro-3,6-dideoxy-D-glucose. CDP-4-dehydro-3,6-dideoxy-D-glucose + NAD+ + H2O <=> CDP-4-dehydro-6-deoxy-D-glucose + NADH + H+ (R03391, EC 1.17.1.1). Catalysed by CDP-4-dehydro-6-deoxyglucose reductase, E1: B1H56_00995. Alternatively: CDP-4-dehydro-3,6-dideoxy-D-glucose + NADP+ + H2O <=> CDP-4-dehydro-6-deoxy-D-glucose + NADPH + H+ (R03392, EC 1.17.1.1). Catalysed by CDP-4-dehydro-6-deoxyglucose reductase, E1: B1H56_00995.
Step 4: CDP-4-dehydro-3,6-dideoxy-D-glucose => CDP-abequose. Reaction R08711. No gene is listed for this step.

Further reactions
  D-Fructose 6-phosphate <=> D-Mannose 6-phosphate. D-Mannose 6-phosphate <=> D-Fructose 6-phosphate (R00772, EC 5.3.1.8). Catalysed by mannose-6-phosphate isomerase: B1H56_13785.
  1,6-Anhydro-N-acetyl-beta-muramate => N-Acetylmuramic acid 6-phosphate. ATP + 1,6-Anhydro-N-acetyl-beta-muramate + H2O <=> ADP + N-Acetylmuramic acid 6-phosphate (R12755, EC 2.7.1.170). Catalysed by anhydro-N-acetylmuramic acid kinase: B1H56_13765.
  dTDP-4-oxo-6-deoxy-D-glucose => dTDP-4-amino-4,6-dideoxy-D-galactose. dTDP-4-amino-4,6-dideoxy-D-galactose + 2-Oxoglutarate <=> dTDP-4-oxo-6-deoxy-D-glucose + L-Glutamate (R04438, EC 2.6.1.59). Catalysed by dTDP-4-amino-4,6-dideoxygalactose transaminase: B1H56_05375.
  UDP-glucose => UDP-glucuronate. UDP-glucose + H2O + 2 NAD+ <=> UDP-glucuronate + 2 NADH + 2 H+ (R00286, EC 1.1.1.22). Catalysed by UDPglucose 6-dehydrogenase: B1H56_06940.
  D-Mannose => D-Mannose 6-phosphate. ATP + D-Mannose <=> ADP + D-Mannose 6-phosphate (R01326, EC 2.7.1.1). Catalysed by hexokinase: B1H56_02580.
  UDP-N-acetyl-alpha-D-glucosamine <=> UDP-N-acetyl-D-mannosamine (R00420, EC 5.1.3.14). Catalysed by UDP-N-acetylglucosamine 2-epimerase (non-hydrolysing): B1H56_01075.
  UDP-glucose <=> UDP-alpha-D-galactose (R00291, EC 5.1.3.2). Catalysed by UDP-glucose 4-epimerase: galE (B1H56_00905), B1H56_01015.
  D-Glucose 1-phosphate => ADP-glucose. ATP + D-Glucose 1-phosphate <=> Diphosphate + ADP-glucose (R00948, EC 2.7.7.27). Catalysed by glucose-1-phosphate adenylyltransferase: glgD (B1H56_05225), B1H56_05230.
  alpha-D-Glucose 6-phosphate <=> D-Fructose 6-phosphate (R13199, EC 5.3.1.9). Catalysed by glucose-6-phosphate isomerase: B1H56_05240.
  D-Fructose => D-Fructose 6-phosphate. ATP + D-Fructose <=> ADP + D-Fructose 6-phosphate (R00760, EC 2.7.1.1, 2.7.1.4). Catalysed by hexokinase: B1H56_02580; fructokinase: B1H56_01825.
  D-Glucosamine => D-Glucosamine 6-phosphate. ATP + D-Glucosamine <=> ADP + D-Glucosamine 6-phosphate (R01961, EC 2.7.1.1). Catalysed by hexokinase: B1H56_02580.

Name of this pathway: Biosynthesis of nucleotide sugars - Christensenella minuta
KEGG pathway cmiu01250
Class: Pathway map

Modules complete in this genome
  UDP-Glc biosynthesis, Glc => UDP-Glc (M00549)
  UDP-Gal biosynthesis, Gal => UDP-Gal (M00554)
  dTDP-L-Rha biosynthesis, Glc-1P => dTDP-L-Rha (M00793)
  UDP-GlcNAc biosynthesis, prokaryotes, Fru-6P => UDP-GlcNAc (M00909)
  UDP-MurNAc biosynthesis, Fru-6P => UDP-MurNAc (M00995)
  UDP-GalNAcA biosynthesis, UDP-GlcNAc => UDP-GalNAcA (M01036)
